Path2Models BMID000000142451: Aminobenzoate degradation
Organism: Streptomyces albus J1074
7 reactions and 13 genes.
The model assigns no subsystems; reactions are grouped by the KEGG pathway of their KEGG reaction, so a group may be only a fragment of its pathway. Arrows are two-way because the pipeline did not curate directions.

- H2O + crotonoyl-CoA(4-) <=> (S)-3-hydroxybutanoyl-CoA(4-) in the intracellular. (S)-3-Hydroxybutanoyl-CoA hydro-lyase (EC 4.2.1.-, 4.2.1.116, 4.2.1.17, 4.2.1.55), encoded by XNR_0150 or XNR_0152 or XNR_0300 or XNR_0335 or XNR_2271. KEGG R03026.
- H(+) + (1E)-4-oxobut-1-ene-1,2,4-tricarboxylate <=> 2-oxo-2H-pyran-4,6-dicarboxylate + H2O in the intracellular. 2-pyrone-4,6-dicarboxylate lactonohydrolase (EC 3.1.1.57), encoded by XNR_3393. KEGG R04277.
- H2O + 4-nitrophenyl phosphate <=> H(+) + 4-nitrophenolate + phosphate in the intracellular. 4-Nitrophenyl phosphate phosphohydrolase (EC 3.1.3.1, 3.1.3.2, 3.1.3.41), encoded by XNR_0875 or XNR_4811 or XNR_5542. KEGG R03024.
- 3 H(+) + NADH(2-) + anthranilate + dioxygen <=> CO(2) + NH4(+) + catechol + NAD(+) in the intracellular. Anthranilate,NADH:oxygen oxidoreductase (1,2-hydroxylating, deaminating, decarboxylating) (EC 1.14.12.1), encoded by XNR_4939. KEGG R00823.
- 3 H(+) + anthranilate + dioxygen + NADPH <=> CO(2) + NH4(+) + catechol + NADP(+) in the intracellular. Anthranilate,NADPH:oxygen oxidoreductase (1,2-hydroxylating, deaminating, decarboxylating) (EC 1.14.12.1), encoded by XNR_4939. KEGG R00825.
- H2O + benzamide <=> NH4(+) + benzoate in the intracellular. Acylamide aminohydrolase (EC 3.5.1.13, 3.5.1.4, 3.5.5.1), encoded by XNR_0864 or XNR_2023. KEGG R05590.
- H2O + Benzoyl phosphate <=> 2 H(+) + benzoate + phosphate in the intracellular. Benzoyl phosphate phosphohydrolase (EC 3.6.1.7), encoded by XNR_1231. KEGG R01421.

Genes: XNR_0150, XNR_0152, XNR_0300, XNR_0335, XNR_2271, XNR_3393, XNR_0875, XNR_4811, XNR_5542, XNR_4939, XNR_1231, XNR_0864, XNR_2023